EMBL GEMs Glutamicibacter arilaitensis KLBMP 5180: Exchange and demand reactions
Organism: Glutamicibacter arilaitensis KLBMP 5180
161 reactions.

Boundary reactions, extracellular space, both ways: D-Glucose; H2O; H+; 2-Phosphoglycolate; 3 Hydroxyphenylacetic acid; L-alanine-D-glutamate-meso-2,6-diaminoheptanedioate; 4-Hydroxybenzaldehyde; L-Alanine; Chloride; 5-Dehydro-D-gluconate; Dextrin; Starch; L-Arabinose; L Arabinitol; 4-Aminobutanoate; Acetoacetate; Acetaldehyde; Choline; N-Acetylneuraminate; Phosphate; Acetyl-cystine-bimane; Ammonium; 2-Oxoglutarate; L-Malate; D-Alanyl-D-alanine; L-Asparagine; L-Cysteine; D-Alanine; L-Glutamine; Glycine; L-Serine; L-Threonine; L-Arginine; Allantoin; Cys-Gly; N-Acetyl-D-glucosamine(anhydrous)N-Acetylmuramic acid; D Arabinose; Fe3+; L-Lysine; Ornithine; L-Aspartate; L-Phenylalanine; Arsenite; Arsenate; Potassium; L-Proline; Beta-Alanine; Cellobiose; Methanol; Bimane; Butyrate (n-C4:0); Benzaldehyde; Benzoate; Calcium; Cellulose (n=6 repeating units); Citrate; Magnesium; Mn2+; Co2+; Zinc; Succinate; CO2; L-Carnitine; Cytosine; Cu2+; O2; L-Glutamate; Cytidine; Decanoate (n-C10:0); 2-Dehydro-3-deoxy-D-gluconate; Dihydroxyacetone; D-Lactate; Deoxyribose; D-Serine; Deoxyuridine; Ethanolamine; Fe2+; D-Fructose; Fumarate; Sn-Glycero-3-phosphoethanolamine; D-Galactose; D-Galactonate; Reduced glutathione; D-Gluconate; D Gluconate; D-Glucarate; D-Glucuronate; Beta-1,3/1,4-glucan (Barley, n=6, Glc beta1->3,4 Glc); Beta-1,3/1,4-glucan (Barley, n=4, Glc beta1->3,4 Glc); Glycerol 3-phosphate; D-Glyceraldehyde; Glycine betaine; Glycolate; Glycerol; Guanine; Hydrogen sulfide; Protoheme; Hexanesulfonate; L-Histidine; 4-Hydroxyphenylacetate; Hypoxanthine; Taurine; Isocitrate; L-Idonate; Myo-Inositol; Alpha L Arabinan; Lactose; L-Lactate; Laminaribiose; D-Malate; Mannotetraose; Two linked disacharide pentapeptide murein units (uncrosslinked, middle of chain); Two disacharide linked murein units, pentapeptide crosslinked tetrapeptide (A2pm->D-ala) (middle of chain); Two disacharide linked murein units, pentapeptide corsslinked tripeptide (A2pm->A2pm) (middle of chain); Three linked disacharide pentapeptide murein units (uncrosslinked, middle of chain); Three disacharide linked murein units (pentapeptide crosslinked tetrapeptide (A2pm->D-ala) tetrapeptide corsslinked tetrapeptide (A2pm->D-ala)) (middle of chain); Melibiose; L-Methionine; L Methionine S oxide; S-Methyl-L-methionine; D-Mannitol; Undecaprenyl-diphospho-N-acetylmuramoyl-(N-acetylglucosamine)-L-ala-D-glu-meso-2,6-diaminopimeloyl-D-ala-D-ala; Undecaprenyl diphosphate; Methanesulfonate; Nitrous oxide; Nitrite; UMP; Nitrate; Nitric oxide; Uridine; Oxaloacetate; Octanoate (n-C8:0); Orotate; (R)-Pantothenate; L-Prolinylglycine; Sulfate; Urate; L-Tryptophan; L-Tyrosine; Raffinose; Ribitol; Spermidine; Urea; D-Ribose; L-Rhamnose; Salmochelin-S4-Fe-III; Salmochelin-S4; D-Sorbitol; Shikimate; Sucrose.

Boundary reactions, extracellular space, both ways: D-tartrate; L-tartrate; Uracil; Xanthine; Xylan (4 backbone units, 1 glcur side chain); Xylotriose; D-Xylose; Xylobiose.

Boundary reactions, cytosol, leaves the system: 4-Hydroxy-benzyl alcohol; 4-hydroxy-5-methyl-3(2H)-furanone; Siroheme.